Glycerophospholipid metabolism in Paenibacillus alvei DSM 29 (part 1 of 2)
Subsystem of AGORA 1.03 Paenibacillus alvei DSM 29, a genome-scale metabolic model of Paenibacillus alvei DSM 29. It holds 181 reactions and 46 genes.

reaction | equation | compartment | EC | gene rule | PMID
14-methyl-hexa-decanoyl-ACP[acyl-carrier-protein] transferase | 14-methyl-hexa-decanoyl-ACP + CoA <=> acyl carrier protein + fa12coa,Anteiso-C17:0 CoA Anteisoheptadecanoyl-CoA | cytosol | - | g.25496.CDS.5365 or g.25496.CDS.5560 or g.25496.CDS.6439 or g.25496.CDS.5048 or g.25496.CDS.4140 or g.25496.CDS.5013 or g.25496.CDS.5180 or g.25496.CDS.5718 or g.25496.CDS.5052 or g.25496.CDS.5578 or g.25496.CDS.5726 or g.25496.CDS.5714 or g.25496.CDS.5240 | -
2-methylbutanoyl-CoA[acyl-carrier-protein] transferase | 2-methylbutanoyl-CoA(4-) + acyl carrier protein <=> 2-methylbutanoyl-ACP,2-methylbutyryl-ACP + CoA | cytosol | - | g.25496.CDS.5240 or g.25496.CDS.5714 or g.25496.CDS.5726 or g.25496.CDS.5578 or g.25496.CDS.5052 or g.25496.CDS.4140 or g.25496.CDS.5048 or g.25496.CDS.5365 or g.25496.CDS.5560 or g.25496.CDS.6439 or g.25496.CDS.5718 or g.25496.CDS.5013 or g.25496.CDS.5180 | -
12-methyl-tetra-decanoyl-ACP[acyl-carrier-protein] transferase | 12-methyl-tetra-decanoyl-ACP + CoA <=> acyl carrier protein + fa4coa,Anteiso-C15:0 CoA Anteisopentadecanoyl-CoA | cytosol | - | g.25496.CDS.5240 or g.25496.CDS.5714 or g.25496.CDS.5052 or g.25496.CDS.5726 or g.25496.CDS.5578 or g.25496.CDS.4140 or g.25496.CDS.5365 or g.25496.CDS.5560 or g.25496.CDS.6439 or g.25496.CDS.5048 or g.25496.CDS.5718 or g.25496.CDS.5180 or g.25496.CDS.5013 | -
2-methylpropionyl-CoA[acyl-carrier-protein] transferase | acyl carrier protein + isobutyryl-CoA(4-) <=> 2-methylpropionyl-ACP,isobutyryl-ACP + CoA | cytosol | - | g.25496.CDS.5048 or g.25496.CDS.5365 or g.25496.CDS.5560 or g.25496.CDS.6439 or g.25496.CDS.4140 or g.25496.CDS.5013 or g.25496.CDS.5180 or g.25496.CDS.5718 or g.25496.CDS.5578 or g.25496.CDS.5726 or g.25496.CDS.5052 or g.25496.CDS.5714 or g.25496.CDS.5240 | -
14-methyl-pentadecanoyl-ACP[acyl-carrier-protein] transferase | 14-methyl-pentadecanoyl-ACP + CoA <=> acyl carrier protein + fa6coa,Iso-C16:0 CoA Isohexadecanoyl-CoA | cytosol | - | g.25496.CDS.4140 or g.25496.CDS.5365 or g.25496.CDS.5560 or g.25496.CDS.6439 or g.25496.CDS.5048 or g.25496.CDS.5718 or g.25496.CDS.5180 or g.25496.CDS.5013 or g.25496.CDS.5240 or g.25496.CDS.5714 or g.25496.CDS.5052 or g.25496.CDS.5578 or g.25496.CDS.5726 | -
15-methyl-hexa-decanoyl-ACP[acyl-carrier-protein] transferase | 15-methyl-hexa-decanoyl-ACP + CoA <=> acyl carrier protein + fa11coa, Iso-C17:0 CoA Isoheptadecanoyl-CoA | cytosol | - | g.25496.CDS.5052 or g.25496.CDS.5578 or g.25496.CDS.5726 or g.25496.CDS.5240 or g.25496.CDS.5714 or g.25496.CDS.5180 or g.25496.CDS.5013 or g.25496.CDS.5718 or g.25496.CDS.5560 or g.25496.CDS.6439 or g.25496.CDS.5365 or g.25496.CDS.5048 or g.25496.CDS.4140 | -
13-methyl-tetra-decanoyl-ACP[acyl-carrier-protein] transferase | 13-methyl-tetra-decanoyl-ACP + CoA <=> acyl carrier protein + fa3coa,Iso-C15:0 CoA Isopentadecanoyl-CoA | cytosol | - | g.25496.CDS.5714 or g.25496.CDS.5240 or g.25496.CDS.5052 or g.25496.CDS.5578 or g.25496.CDS.5726 or g.25496.CDS.4140 or g.25496.CDS.5560 or g.25496.CDS.5365 or g.25496.CDS.6439 or g.25496.CDS.5048 or g.25496.CDS.5718 or g.25496.CDS.5013 or g.25496.CDS.5180 | -
12-methyl-tridecanoyl-ACP[acyl-carrier-protein] transferase | 12-methyl-tridecanoyl-ACP + CoA <=> acyl carrier protein + fa1coa,Iso-C14:0 CoA Isotetradecanoyl-CoA | cytosol | - | g.25496.CDS.5714 or g.25496.CDS.5240 or g.25496.CDS.5578 or g.25496.CDS.5726 or g.25496.CDS.5052 or g.25496.CDS.5718 or g.25496.CDS.5180 or g.25496.CDS.5013 or g.25496.CDS.4140 or g.25496.CDS.5048 or g.25496.CDS.5365 or g.25496.CDS.5560 or g.25496.CDS.6439 | -
3-methylbutanoyl-CoA[acyl-carrier-protein] transferase | acyl carrier protein + Isovaleryl-CoA <=> 3-methylbutanoyl-ACP,isovaleryl-ACP + CoA | cytosol | - | g.25496.CDS.5718 or g.25496.CDS.5013 or g.25496.CDS.5180 or g.25496.CDS.4140 or g.25496.CDS.6439 or g.25496.CDS.5560 or g.25496.CDS.5365 or g.25496.CDS.5048 or g.25496.CDS.5240 or g.25496.CDS.5714 or g.25496.CDS.5052 or g.25496.CDS.5578 or g.25496.CDS.5726 | -
hexadecanoyl-ACP[acyl-carrier-protein] transferase | CoA + Palmitoyl-ACP (n-C16:0ACP) <=> acyl carrier protein + Palmitoyl-CoA (n-C16:0CoA) | cytosol | - | g.25496.CDS.5578 or g.25496.CDS.5726 or g.25496.CDS.5052 or g.25496.CDS.5240 or g.25496.CDS.5714 or g.25496.CDS.5180 or g.25496.CDS.5013 or g.25496.CDS.5718 or g.25496.CDS.5048 or g.25496.CDS.5365 or g.25496.CDS.5560 or g.25496.CDS.6439 or g.25496.CDS.4140 | -
stearyl-ACP[acyl-carrier-protein] transferase | CoA + Octadecanoyl-ACP (n-C18:0ACP) <=> acyl carrier protein + Stearoyl-CoA (n-C18:0CoA) | cytosol | - | g.25496.CDS.5240 or g.25496.CDS.5714 or g.25496.CDS.5052 or g.25496.CDS.5578 or g.25496.CDS.5726 or g.25496.CDS.5718 or g.25496.CDS.5180 or g.25496.CDS.5013 or g.25496.CDS.4140 or g.25496.CDS.6439 or g.25496.CDS.5560 or g.25496.CDS.5365 or g.25496.CDS.5048 | -
tetradecanoyl-ACP[acyl-carrier-protein] transferase | CoA + Myristoyl-ACP (n-C14:0ACP) <=> acyl carrier protein + Tetradecanoyl-CoA (n-C14:0CoA) | cytosol | - | g.25496.CDS.5578 or g.25496.CDS.5726 or g.25496.CDS.5052 or g.25496.CDS.5240 or g.25496.CDS.5714 or g.25496.CDS.5013 or g.25496.CDS.5180 or g.25496.CDS.5718 or g.25496.CDS.5048 or g.25496.CDS.5560 or g.25496.CDS.6439 or g.25496.CDS.5365 or g.25496.CDS.4140 | -
myristoyl-1-acylglycerol-3-phosphate O-acyltransferase | 1-tetradecanoyl-sn-glycerol 3-phosphate + Tetradecanoyl-CoA (n-C14:0CoA) => CoA + 1,2-ditetradecanoyl-sn-glycerol 3-phosphate | cytosol | - | g.25496.CDS.2183 or g.25496.CDS.5727 | -
CDP-diacylglycerol synthetase (n-C14:0) | CTP + H+ + 1,2-ditetradecanoyl-sn-glycerol 3-phosphate => CDP-1,2-ditetradecanoylglycerol + Diphosphate | cytosol | 2.7.7.41 | g.25496.CDS.5152 | -
Phosphatidylglycerol synthase (n-C14:0) | CDP-1,2-ditetradecanoylglycerol + Glycerol 3-phosphate => CMP + H+ + Phosphatidylglycerophosphate (ditetradecanoyl, n-C14:0) | cytosol | - | g.25496.CDS.5186 or g.25496.CDS.1700 | -
Phosphatidylserine syntase (n-C14:0) | CDP-1,2-ditetradecanoylglycerol + L-serine => CMP + H+ + phosphatidylserine (ditetradecanoyl, n-C14:0) | cytosol | - | g.25496.CDS.1500 | -
Phosphatidylserine decarboxylase (n-C14:0) | H+ + phosphatidylserine (ditetradecanoyl, n-C14:0) => CO2 + phosphatidylethanolamine (ditetradecanoyl, n-C14:0) | cytosol | - | g.25496.CDS.5874 | -
stearoyl-1-acylglycerol-3-phosphate O-acyltransferase | 1-octadecanoyl-sn-glycerol 3-phosphate + Stearoyl-CoA (n-C18:0CoA) => CoA + 1,2-dioctadecanoyl-sn-glycerol 3-phosphate | cytosol | - | g.25496.CDS.5727 or g.25496.CDS.2183 | -
CDP-diacylglycerol synthetase (n-C18:0) | CTP + H+ + 1,2-dioctadecanoyl-sn-glycerol 3-phosphate => CDP-1,2-dioctadecanoylglycerol + Diphosphate | cytosol | 2.7.7.41 | g.25496.CDS.5152 | -
Phosphatidylglycerol synthase (n-C18:0) | CDP-1,2-dioctadecanoylglycerol + Glycerol 3-phosphate => CMP + H+ + Phosphatidylglycerophosphate (dioctadecanoyl, n-C18:0) | cytosol | 2.7.8.5 | g.25496.CDS.5186 or g.25496.CDS.1700 | -
phosphatidylglycerol phosphate phosphatase (n-C18:0) | H2O + Phosphatidylglycerophosphate (dioctadecanoyl, n-C18:0) => Phosphatidylglycerol (dioctadecanoyl, n-C18:0) + phosphate | cytosol | 3.1.3.27 | unknown gene | -
stearoyl-cardiolipin synthase | 2 Phosphatidylglycerol (dioctadecanoyl, n-C18:0) <=> cardiolipin (tetraoctadecanoyl, n-C18:0) + Glycerol | cytosol | - | g.25496.CDS.1209 or g.25496.CDS.996 or g.25496.CDS.1400 | -
myristoyl-cardiolipin synthase | 2 Phosphatidylglycerol (ditetradecanoyl, n-C14:0) <=> cardiolipin (tetratetradecanoyl, n-C14:0) + Glycerol | cytosol | - | g.25496.CDS.996 or g.25496.CDS.1400 or g.25496.CDS.1209 | -
palmitoyl-cardiolipin synthase | 2 Phosphatidylglycerol (dihexadecanoyl, n-C16:0) <=> cardiolipin (tetrahexadecanoyl, n-C16:0) + Glycerol | cytosol | - | g.25496.CDS.1209 or g.25496.CDS.996 or g.25496.CDS.1400 | -
anteisopentadecanoyl-cardiolipin synthase | 2 Phosphatidylglycerol (12-methyl-tetradecanoyl, anteiso-C15) <=> cardiolipin (12-methyl-tetradecanoyl, anteiso-C15) + Glycerol | cytosol | - | g.25496.CDS.996 or g.25496.CDS.1400 or g.25496.CDS.1209 | -
anteisoheptadecanoyl-cardiolipin synthase | 2 Phosphatidylglycerol (14-methyl-hexadecanoyl, anteiso-C17) <=> cardiolipin (14-methyl-hexadecanoyl, anteiso-C17) + Glycerol | cytosol | - | g.25496.CDS.1209 or g.25496.CDS.1400 or g.25496.CDS.996 | -
isotetradecanoyl-cardiolipin synthase | 2 Phosphatidylglycerol (12-methyltridecanoyl, iso-C14) <=> cardiolipin (12-methyl-tridecanoyl, iso-C14) + Glycerol | cytosol | - | g.25496.CDS.1209 or g.25496.CDS.1400 or g.25496.CDS.996 | -
isopentadecanoyl-cardiolipin synthase | 2 Phosphatidylglycerol (13-methyltetradecanoyl, iso-C15) <=> cardiolipin (13-methyl-tetradecanoyl, iso-C15) + Glycerol | cytosol | - | g.25496.CDS.1209 or g.25496.CDS.996 or g.25496.CDS.1400 | -
isohexadecanoyl-cardiolipin synthase | 2 Phosphatidylglycerol (14-methylpentadecanoyl, iso-C16) <=> cardiolipin (14-methyl-pentadecanoyl, iso-C16) + Glycerol | cytosol | - | g.25496.CDS.996 or g.25496.CDS.1400 or g.25496.CDS.1209 | -
isoheptadecanoyl-cardiolipin synthase | 2 Phosphatidylglycerol (15-methyl-hexadecanoyl, iso-C17) <=> cardiolipin (15-methyl-hexadecanoyl, iso-C17) + Glycerol | cytosol | - | g.25496.CDS.1400 or g.25496.CDS.996 or g.25496.CDS.1209 | -
Glycerol dehydrogenase | Glycerol + NAD+ => glycerone + H+ + NADH | cytosol | 1.1.1.6 | (g.25496.CDS.4677 or g.25496.CDS.1767) or (g.25496.CDS.1767 or g.25496.CDS.4677) | -
dihydroxyacetone kinase | ATP + glycerone => ADP + Dihydroxyacetone phosphate + H+ | cytosol | 2.7.1.29 | g.25496.CDS.4970 or g.25496.CDS.4263 | -
Alkaline Phosphatase | Dihydroxyacetone phosphate + H2O => glycerone + phosphate | cytosol | 3.1.3, 3.1.3.1, 3.1.3.2 | g.25496.CDS.2519 | -
Glycerol-3-Phosphate Dehydrogenase (NAD) | Glycerol 3-phosphate + NAD+ <=> Dihydroxyacetone phosphate + H+ + NADH | cytosol | 1.1.1.8, 1.1.1.94 | g.25496.CDS.2774 or g.25496.CDS.2774 | -
glycerol-3-phosphate dehydrogenase (NADP) | Glycerol 3-phosphate + NADP+ <=> Dihydroxyacetone phosphate + H+ + NADPH | cytosol | 1.1.1.94 | g.25496.CDS.2774 or g.25496.CDS.2774 | -
Glycerol Kinase | ATP + Glycerol => ADP + Glycerol 3-phosphate + H+ | cytosol | 2.7.1.30 | g.25496.CDS.5818 | -
glycerol-3-phosphate acyltransferase (C12:0) | Dodecanoyl-ACP (n-C12:0ACP) + Glycerol 3-phosphate => 1-acyl-sn-glycerol 3-phosphate(2-) + acyl carrier protein | cytosol | 2.3.1.15 | g.25496.CDS.6235 and g.25496.CDS.2302 | -
1-tetradecanoyl-sn-glycerol 3-phosphate O-acyltransferase (n-C12:0) | 1-acyl-sn-glycerol 3-phosphate(2-) + Dodecanoyl-ACP (n-C12:0ACP) => acyl carrier protein + 1,2-didodecanoyl-sn-glycerol 3-phosphate | cytosol | 2.3.1.51 | g.25496.CDS.2183 or g.25496.CDS.5727 | -
CDP-diacylglycerol synthetase (n-C12:0) | CTP + H+ + 1,2-didodecanoyl-sn-glycerol 3-phosphate => CDP-1,2-didodecanoylglycerol + Diphosphate | cytosol | 2.7.7.41 | g.25496.CDS.5152 | -
Phosphatidylglycerol synthase (n-C12:0) | CDP-1,2-didodecanoylglycerol + Glycerol 3-phosphate => CMP + H+ + Phosphatidylglycerophosphate (didodecanoyl, n-C12:0) | cytosol | 2.7.8.5 | g.25496.CDS.1700 or g.25496.CDS.5186 | -
Phosphatidylserine syntase (n-C12:0) | CDP-1,2-didodecanoylglycerol + L-serine => CMP + H+ + phosphatidylserine (didodecanoyl, n-C12:0) | cytosol | 2.7.8.8 | g.25496.CDS.1500 | -
Phosphatidylserine decarboxylase (n-C12:0) | H+ + phosphatidylserine (didodecanoyl, n-C12:0) => CO2 + phosphatidylethanolamine (didodecanoyl, n-C12:0) | cytosol | 4.1.1.65 | g.25496.CDS.5874 | -
Lysophospholipase L1 (2-acylglycerophosphotidate, n-C12:0) | 1-acyl-sn-glycerol 3-phosphate(2-) + H2O => laurate + Glycerol 3-phosphate + H+ | cytosol | - | g.25496.CDS.293 | -
glycerol-3-phosphate acyltransferase (C14:0) | Glycerol 3-phosphate + Myristoyl-ACP (n-C14:0ACP) => 1-tetradecanoyl-sn-glycerol 3-phosphate + acyl carrier protein | cytosol | 2.3.1.15 | g.25496.CDS.2302 and g.25496.CDS.6235 | -
1-tetradecanoyl-sn-glycerol 3-phosphate O-acyltransferase (n-C14:0) | 1-tetradecanoyl-sn-glycerol 3-phosphate + Myristoyl-ACP (n-C14:0ACP) => acyl carrier protein + 1,2-ditetradecanoyl-sn-glycerol 3-phosphate | cytosol | 2.3.1.51 | g.25496.CDS.5727 or g.25496.CDS.2183 | -
Lysophospholipase L1 (2-acylglycerophosphotidate, n-C14:0) | 1-tetradecanoyl-sn-glycerol 3-phosphate + H2O => Glycerol 3-phosphate + H+ + tetradecanoate (n-C14:0) | cytosol | - | g.25496.CDS.293 | -
glycerol-3-phosphate acyltransferase (C14:1) | Glycerol 3-phosphate + cis-tetradec-7-enoyl-[acyl-carrier protein] (n-C14:1) => 1-tetradec-7-enoyl-sn-glycerol 3-phosphate + acyl carrier protein | cytosol | 2.3.1.15 | g.25496.CDS.6235 and g.25496.CDS.2302 | -
1-tetradec-7-enoyl-sn-glycerol 3-phosphate O-acyltransferase (n-C14:1) | 1-tetradec-7-enoyl-sn-glycerol 3-phosphate + cis-tetradec-7-enoyl-[acyl-carrier protein] (n-C14:1) => acyl carrier protein + 1,2-ditetradec-7-enoyl-sn-glycerol 3-phosphate | cytosol | 2.3.1.51 | g.25496.CDS.5727 or g.25496.CDS.2183 | -
CDP-diacylglycerol synthetase (n-C14:1) | CTP + H+ + 1,2-ditetradec-7-enoyl-sn-glycerol 3-phosphate => CDP-1,2-ditetradec-7-enoylglycerol + Diphosphate | cytosol | 2.7.7.41 | g.25496.CDS.5152 | -
Phosphatidylglycerol synthase (n-C14:1) | CDP-1,2-ditetradec-7-enoylglycerol + Glycerol 3-phosphate => CMP + H+ + Phosphatidylglycerophosphate (ditetradec-7-enoyl, n-C14:1) | cytosol | - | g.25496.CDS.1700 or g.25496.CDS.5186 | -
Phosphatidylserine syntase (n-C14:1) | CDP-1,2-ditetradec-7-enoylglycerol + L-serine => CMP + H+ + phosphatidylserine (ditetradec-7-enoyl, n-C14:1) | cytosol | - | g.25496.CDS.1500 | -
Phosphatidylserine decarboxylase (n-C14:1) | H+ + phosphatidylserine (ditetradec-7-enoyl, n-C14:1) => CO2 + phosphatidylethanolamine (ditetradec-7-enoyl, n-C14:1) | cytosol | - | g.25496.CDS.5874 | -
Lysophospholipase L1 (2-acylglycerophosphotidate, n-C14:1) | 1-tetradec-7-enoyl-sn-glycerol 3-phosphate + H2O => Glycerol 3-phosphate + H+ + tetradecenoate (n-C14:1) | cytosol | - | g.25496.CDS.293 | -
glycerol-3-phosphate acyltransferase (C16:0) | Glycerol 3-phosphate + Palmitoyl-ACP (n-C16:0ACP) => 1-hexadecanoyl-sn-glycerol 3-phosphate + acyl carrier protein | cytosol | 2.3.1.15 | g.25496.CDS.2302 and g.25496.CDS.6235 | -
palmitoyl-1-acylglycerol-3-phosphate O-acyltransferase | 1-hexadecanoyl-sn-glycerol 3-phosphate + Palmitoyl-CoA (n-C16:0CoA) => CoA + 1,2-dihexadecanoyl-sn-glycerol 3-phosphate | cytosol | - | g.25496.CDS.5727 or g.25496.CDS.2183 | -
CDP-diacylglycerol synthetase (n-C16:0) | CTP + H+ + 1,2-dihexadecanoyl-sn-glycerol 3-phosphate => CDP-1,2-dihexadecanoylglycerol + Diphosphate | cytosol | 2.7.7.41 | g.25496.CDS.5152 | -
Phosphatidylglycerol synthase (n-C16:0) | CDP-1,2-dihexadecanoylglycerol + Glycerol 3-phosphate => CMP + H+ + Phosphatidylglycerophosphate (dihexadecanoyl, n-C16:0) | cytosol | 2.7.8.5 | g.25496.CDS.5186 or g.25496.CDS.1700 | -
Phosphatidylserine syntase (n-C16:0) | CDP-1,2-dihexadecanoylglycerol + L-serine => CMP + H+ + phosphatidylserine (dihexadecanoyl, n-C16:0) | cytosol | 2.7.8.8 | g.25496.CDS.1500 | -
Phosphatidylserine decarboxylase (n-C16:0) | H+ + phosphatidylserine (dihexadecanoyl, n-C16:0) => CO2 + phosphatidylethanolamine (dihexadecanoyl, n-C16:0) | cytosol | 4.1.1.65 | g.25496.CDS.5874 | -
1-hexadecanoyl-sn-glycerol 3-phosphate O-acyltransferase (n-C16:0) | 1-hexadecanoyl-sn-glycerol 3-phosphate + Palmitoyl-ACP (n-C16:0ACP) => acyl carrier protein + 1,2-dihexadecanoyl-sn-glycerol 3-phosphate | cytosol | 2.3.1.51 | g.25496.CDS.5727 or g.25496.CDS.2183 | -
Lysophospholipase L1 (2-acylglycerophosphotidate, n-C16:0) | 1-hexadecanoyl-sn-glycerol 3-phosphate + H2O => Glycerol 3-phosphate + H+ + Hexadecanoate (n-C16:0) | cytosol | - | g.25496.CDS.293 | -
glycerol-3-phosphate acyltransferase (C16:1) | Glycerol 3-phosphate + cis-hexadec-9-enoyl-[acyl-carrier protein] (n-C16:1) => 1-hexadec-9-enoyl-sn-glycerol 3-phosphate + acyl carrier protein | cytosol | 2.3.1.15 | g.25496.CDS.2302 and g.25496.CDS.6235 | -
1-hexadec-7-enoyl-sn-glycerol 3-phosphate O-acyltransferase (n-C16:1) | 1-hexadec-9-enoyl-sn-glycerol 3-phosphate + cis-hexadec-9-enoyl-[acyl-carrier protein] (n-C16:1) => acyl carrier protein + 1,2-dihexadec-9-enoyl-sn-glycerol 3-phosphate | cytosol | 2.3.1.51 | g.25496.CDS.5727 or g.25496.CDS.2183 | -
CDP-diacylglycerol synthetase (n-C16:1) | CTP + H+ + 1,2-dihexadec-9-enoyl-sn-glycerol 3-phosphate => CDP-1,2-dihexadec-9-enoylglycerol + Diphosphate | cytosol | 2.7.7.41 | g.25496.CDS.5152 | -
Phosphatidylglycerol synthase (n-C16:1) | CDP-1,2-dihexadec-9-enoylglycerol + Glycerol 3-phosphate => CMP + H+ + Phosphatidylglycerophosphate (dihexadec-9-enoyl, n-C16:1) | cytosol | 2.7.8.5 | g.25496.CDS.5186 or g.25496.CDS.1700 | -
Phosphatidylserine syntase (n-C16:1) | CDP-1,2-dihexadec-9-enoylglycerol + L-serine => CMP + H+ + phosphatidylserine (dihexadec-9-enoyl, n-C16:1) | cytosol | 2.7.8.8 | g.25496.CDS.1500 | -
Phosphatidylserine decarboxylase (n-C16:1) | H+ + phosphatidylserine (dihexadec-9-enoyl, n-C16:1) => CO2 + phosphatidylethanolamine (dihexadec-9enoyl, n-C16:1) | cytosol | 4.1.1.65 | g.25496.CDS.5874 | -
Lysophospholipase L1 (2-acylglycerophosphotidate, n-C16:1) | 1-hexadec-9-enoyl-sn-glycerol 3-phosphate + H2O => Glycerol 3-phosphate + H+ + Hexadecenoate (n-C16:1) | cytosol | - | g.25496.CDS.293 | -
glycerol-3-phosphate acyltransferase (C18:0) | Glycerol 3-phosphate + Octadecanoyl-ACP (n-C18:0ACP) => 1-octadecanoyl-sn-glycerol 3-phosphate + acyl carrier protein | cytosol | 2.3.1.15 | g.25496.CDS.6235 and g.25496.CDS.2302 | -
1-octadecanoyl-sn-glycerol 3-phosphate O-acyltransferase (n-C18:0) | 1-octadecanoyl-sn-glycerol 3-phosphate + Octadecanoyl-ACP (n-C18:0ACP) => acyl carrier protein + 1,2-dioctadecanoyl-sn-glycerol 3-phosphate | cytosol | 2.3.1.51 | g.25496.CDS.5727 or g.25496.CDS.2183 | -
Lysophospholipase L1 (2-acylglycerophosphotidate, n-C18:0) | 1-octadecanoyl-sn-glycerol 3-phosphate + H2O => Glycerol 3-phosphate + H+ + octadecanoate (n-C18:0) | cytosol | - | g.25496.CDS.293 | -
glycerol-3-phosphate acyltransferase (C18:1) | Glycerol 3-phosphate + cis-octadec-11-enoyl-[acyl-carrier protein] (n-C18:1) => 1-octadec-11-enoyl-sn-glycerol 3-phosphate + acyl carrier protein | cytosol | 2.3.1.15 | g.25496.CDS.2302 and g.25496.CDS.6235 | -
1-octadec-7-enoyl-sn-glycerol 3-phosphate O-acyltransferase (n-C18:1) | 1-octadec-11-enoyl-sn-glycerol 3-phosphate + cis-octadec-11-enoyl-[acyl-carrier protein] (n-C18:1) => acyl carrier protein + 1,2-dioctadec-11-enoyl-sn-glycerol 3-phosphate | cytosol | 2.3.1.51 | g.25496.CDS.2183 or g.25496.CDS.5727 | -
CDP-diacylglycerol synthetase (n-C18:1) | CTP + H+ + 1,2-dioctadec-11-enoyl-sn-glycerol 3-phosphate => CDP-1,2-dioctadec-11-enoylglycerol + Diphosphate | cytosol | 2.7.7.41 | g.25496.CDS.5152 | -
Phosphatidylglycerol synthase (n-C18:1) | CDP-1,2-dioctadec-11-enoylglycerol + Glycerol 3-phosphate => CMP + H+ + Phosphatidylglycerophosphate (dioctadec-11-enoyl, n-C18:1) | cytosol | 2.7.8.5 | g.25496.CDS.5186 or g.25496.CDS.1700 | -
Phosphatidylserine syntase (n-C18:1) | CDP-1,2-dioctadec-11-enoylglycerol + L-serine => CMP + H+ + phosphatidylserine (dioctadec-11-enoyl, n-C18:1) | cytosol | 2.7.8.8 | g.25496.CDS.1500 | -
Phosphatidylserine decarboxylase (n-C18:1) | H+ + phosphatidylserine (dioctadec-11-enoyl, n-C18:1) => CO2 + phosphatidylethanolamine (dioctadec-11-enoyl, n-C18:1) | cytosol | 4.1.1.65 | g.25496.CDS.5874 | -
Lysophospholipase L1 (2-acylglycerophosphotidate, n-C18:1) | 1-octadec-11-enoyl-sn-glycerol 3-phosphate + H2O => Glycerol 3-phosphate + H+ + octadecenoate (n-C18:1) | cytosol | - | g.25496.CDS.293 | -
anteisopentadecanoyl-glycerol-3-phosphate O-acyltransferase | fa4coa,Anteiso-C15:0 CoA Anteisopentadecanoyl-CoA + Glycerol 3-phosphate + H+ => 1-anteisopentadecanoyl-sn-glycerol 3-phosphate (12-methyl-tetradecanoyl, anteiso-C15) + CoA | cytosol | - | g.25496.CDS.6235 and g.25496.CDS.2302 | -
anteisopentadecanoyl-1-acylglycerol-3-phosphate O-acyltransferase | 1-anteisopentadecanoyl-sn-glycerol 3-phosphate (12-methyl-tetradecanoyl, anteiso-C15) + fa4coa,Anteiso-C15:0 CoA Anteisopentadecanoyl-CoA => CoA + H+ + 1,2-dianteisopentadecanoyl-sn-glycerol 3-phosphate (12-methyl-tetradecanoyl, anteiso-C15) | cytosol | - | g.25496.CDS.5727 or g.25496.CDS.2183 | -
anteisopentadecanoyl-phosphatidate cytidylyltransferase | CTP + H+ + 1,2-dianteisopentadecanoyl-sn-glycerol 3-phosphate (12-methyl-tetradecanoyl, anteiso-C15) => CDP-1,2-dianteisopentadecanoylglycerol (12-methyl-tetradecanoyl, anteiso-C15) + Diphosphate | cytosol | - | g.25496.CDS.5152 | -
anteisopentadecanoyl-CDPdiacylglycerolsn-glycerol-3-phosphate 3-phosphatidyltransferase | CDP-1,2-dianteisopentadecanoylglycerol (12-methyl-tetradecanoyl, anteiso-C15) + Glycerol 3-phosphate => CMP + H+ + Phosphatidylglycerophosphate (12-methyl-tetradecanoyl, anteiso-C15) | cytosol | - | g.25496.CDS.5186 or g.25496.CDS.1700 | -
anteisopentadecanoyl-CDPdiacylglycerol-serine O-phosphatidyltransferase | CDP-1,2-dianteisopentadecanoylglycerol (12-methyl-tetradecanoyl, anteiso-C15) + L-serine => CMP + H+ + Phosphatidylserine (12-methyl-tetradecanoyl, anteiso-C15) | cytosol | - | g.25496.CDS.1500 | -
anteisopentadecanoyl-phosphatidylserine decarboxylase | H+ + Phosphatidylserine (12-methyl-tetradecanoyl, anteiso-C15) => CO2 + Phosphatidylethanolamine (12-methyl-tetradecanoyl, anteiso-C15) | cytosol | - | g.25496.CDS.5874 | -
anteisoheptadecanoyl-glycerol-3-phosphate O-acyltransferase | fa12coa,Anteiso-C17:0 CoA Anteisoheptadecanoyl-CoA + Glycerol 3-phosphate => 1-anteisoheptadecanoyl-sn-glycerol 3-phosphate (14-methyl-hexadecanoyl, anteiso-C17) + CoA | cytosol | - | g.25496.CDS.2302 and g.25496.CDS.6235 | -
anteisoheptadecanoyl-1-acylglycerol-3-phosphate O-acyltransferase | 1-anteisoheptadecanoyl-sn-glycerol 3-phosphate (14-methyl-hexadecanoyl, anteiso-C17) + fa12coa,Anteiso-C17:0 CoA Anteisoheptadecanoyl-CoA => CoA + 1,2-dianteisoheptadecanoyl-sn-glycerol 3-phosphate (14-methyl-hexadecanoyl, anteiso-C17) | cytosol | - | g.25496.CDS.5727 or g.25496.CDS.2183 | -
anteisoheptadecanoyl-phosphatidate cytidylyltransferase | CTP + H+ + 1,2-dianteisoheptadecanoyl-sn-glycerol 3-phosphate (14-methyl-hexadecanoyl, anteiso-C17) => CDP-1,2-dianteisoheptadecanoylglycerol (14-methyl-hexadecanoyl, anteiso-C17) + Diphosphate | cytosol | - | g.25496.CDS.5152 | -